A KEGG organism pathway
Organism: Staphylococcus aureus subsp. aureus Mu3 (MRSA/hetero-VISA) (Prokaryotes > Bacteria > Bacilli > Staphylococcus)
Genes are placed on KEGG's reference pathway by orthology. The organism may not use every step.

Reaction sequence 1:
1. Carbamoyl phosphate + L-Ornithine => L-Citrulline. Carbamoyl phosphate + L-Ornithine <=> Orthophosphate + L-Citrulline (R01398, EC 2.1.3.3). Catalysed by ornithine carbamoyltransferase: argF (SAHV_1159), arcB (SAHV_2618).
2. L-Citrulline + L-Aspartate => N-(L-Arginino)succinate. ATP + L-Citrulline + L-Aspartate <=> AMP + Diphosphate + N-(L-Arginino)succinate (R01954, EC 6.3.4.5). Catalysed by argininosuccinate synthase: argG (SAHV_0956).
3. N-(L-Arginino)succinate => L-Arginine + Fumarate. N-(L-Arginino)succinate <=> Fumarate + L-Arginine (R01086, EC 4.3.2.1). Catalysed by argininosuccinate lyase: argH (SAHV_0955).

Reaction sequence 2 (genes listed for only part of it):
1. Ammonia => L-Glutamine. ATP + L-Glutamate + Ammonia <=> ADP + Orthophosphate + L-Glutamine (R00253, EC 6.3.1.2). Catalysed by glutamine synthetase: glnA (SAHV_1299).
2. L-Glutamine => Carbamoyl phosphate. 2 ATP + L-Glutamine + HCO3- + H2O <=> 2 ADP + Orthophosphate + L-Glutamate + Carbamoyl phosphate (R00575, EC 6.3.5.5). Catalysed by carbamoyl-phosphate synthase large subunit: pyrAB (SAHV_1193); carbamoyl-phosphate synthase small subunit: pyrAA (SAHV_1192).
3. Carbamoyl phosphate => L-Citrulline. Reaction R01398 (argF, arcB), as in step 1 of reaction sequence 1.
4. L-Citrulline => N-(L-Arginino)succinate. Reaction R01954 (argG), as in step 2 of reaction sequence 1.
5. N-(L-Arginino)succinate => L-Arginine. Reaction R01086 (argH), as in step 3 of reaction sequence 1.
6. L-Arginine => CO2 + Ammonia. Reaction R13308. No gene is listed for this step.

Reaction sequence 3 (genes listed for only part of it):
1. L-Glutamate => N-Acetyl-L-glutamate. Acetyl-CoA + L-Glutamate <=> CoA + N-Acetyl-L-glutamate (R00259, EC 2.3.1.1). Catalysed by glutamate N-acetyltransferase / amino-acid N-acetyltransferase: argJ (SAHV_0182).
2. N-Acetyl-L-glutamate => N-Acetyl-L-glutamate 5-phosphate. ATP + N-Acetyl-L-glutamate <=> ADP + N-Acetyl-L-glutamate 5-phosphate (R02649, EC 2.7.2.8). Catalysed by acetylglutamate kinase: SAHV_0181.
3. N-Acetyl-L-glutamate 5-phosphate => N-Acetyl-L-glutamate 5-semialdehyde. N-Acetyl-L-glutamate 5-semialdehyde + Orthophosphate + NADP+ <=> N-Acetyl-L-glutamate 5-phosphate + NADPH + H+ (R03443, EC 1.2.1.38). Catalysed by N-acetyl-gamma-glutamyl-phosphate reductase: argC (SAHV_0183).
4. N-Acetyl-L-glutamate 5-semialdehyde => N-Acetylornithine. Reaction R02283. No gene is listed for this step.
5. N-Acetylornithine <=> L-Ornithine. N-Acetylornithine + L-Glutamate <=> L-Ornithine + N-Acetyl-L-glutamate (R02282, EC 2.3.1.35). Catalysed by glutamate N-acetyltransferase / amino-acid N-acetyltransferase: argJ.

Further reactions:
* L-Arginine => L-Ornithine + Urea. L-Arginine + H2O <=> L-Ornithine + Urea (R00551, EC 3.5.3.1). Catalysed by arginase: arg (SAHV_2148).
* L-Glutamate <=> Ammonia. L-Glutamate + NAD+ + H2O <=> 2-Oxoglutarate + Ammonia + NADH + H+ (R00243, EC 1.4.1.2). Catalysed by glutamate dehydrogenase: gudB (SAHV_0953).
* Ammonia <=> Carbamoyl phosphate. ATP + Ammonia + HCO3- <=> ADP + Carbamoyl phosphate + H2O (R00150, EC 2.7.2.2). Catalysed by carbamate kinase: SAHV_1160, arcC (SAHV_2616).
* L-Arginine <=> L-Citrulline. L-Arginine + H2O <=> L-Citrulline + Ammonia (R00552, EC 3.5.3.6). Catalysed by arginine deiminase: arcA (SAHV_2619).
* L-Arginine <=> L-Citrulline. 2 L-Arginine + 3 Reduced flavodoxin + 4 Oxygen <=> 2 L-Citrulline + 2 Nitric oxide + 3 Oxidized flavodoxin + 4 H2O (R11711, EC 1.14.14.47). Catalysed by nitric-oxide synthase, bacterial: SAHV_1899.
* L-Glutamine => Ammonia. L-Glutamine + H2O <=> L-Glutamate + Ammonia (R00256, EC 3.5.1.2, 6.3.5.5). Catalysed by carbamoyl-phosphate synthase large subunit: pyrAB; carbamoyl-phosphate synthase small subunit: pyrAA; phosphoribosylformylglycinamidine synthase subunit PurQ / glutaminase: purQ (SAHV_1060).
* Urea => Ammonia + HCO3-. Urea + 2 H2O <=> HCO3- + 2 Ammonia (R13420, EC 3.5.1.5). Catalysed by urease subunit alpha: ureC (SAHV_2274); urease subunit beta: ureB (SAHV_2273); urease subunit gamma: ureA (SAHV_2272).

The pathway described above: Arginine biosynthesis - Staphylococcus aureus subsp. aureus Mu3 (MRSA/hetero-VISA)
KEGG pathway saw00220
Class: Metabolism > Amino acid metabolism

Modules complete in this genome:
* Arginine biosynthesis, ornithine => arginine (M00844)
